Generated by homology with MetaCyc database (JunGeng/Microbiota-D3): pyrimidine deoxyribonucleotide phosphorylation
Organism: Oribacterium sinus F0268
3 reactions and 2 genes.

reaction | equation | compartment | EC | gene rule | PMID
DTDPKIN-RXN: dTDP kinase | ATP + dTDP → ADP + dTTP | system | 2.7.4.6 | WP_007157659.1 | -
RXN-7913: dCMP kinase | ATP + dCMP → ADP + dCDP | system | 2.7.4.25, 2.7.4.14, 2.7.4.13 | WP_007155935.1 | -
DCDPKIN-RXN: dCDP kinase | ATP + dCDP → ADP + dCTP | system | 2.7.4.6 | WP_007157659.1 | -